Model Exported from COBRA Toolbox (hongzhonglu/yeast_GEM_multi_omics_analysis): Growth
Organism: Saccharomyces cerevisiae S288C
9 reactions.

- lipid backbone + lipid chain -> lipid in the cytoplasm. lipid pseudoreaction - merge, no gene assigned. pseudo-reaction part of the SLIMEr formalism (PR #112); units in mg/gDWh
- 55.3 ATP + 55.3 H2O + lipid + protein + carbohydrate + RNA + DNA + cofactor + ion -> 55.3 ADP + biomass + 55.3 H+ + 55.3 phosphate in the cytoplasm. biomass pseudoreaction, no gene assigned.
- ATP + H2O -> ADP + H+ + phosphate in the cytoplasm. non-growth associated maintenance reaction, no gene assigned.
- 0.527012 Ala-tRNA(Ala) + 0.184592 Arg-tRNA(Arg) + 0.11682 Asn-tRNA(Asn) + 0.341731 Asp-tRNA(Asp) + 0.00758126 Cys-tRNA(Cys) + 0.12107 Gln-tRNA(Gln) + 0.34667 Glu-tRNA(Glu) + 0.333575 Gly-tRNA(Gly) + 0.0761572 His-tRNA(His) + 0.22135 Ile-tRNA(Ile) + 0.340467 Leu-tRNA(Leu) + 0.328751 Lys-tRNA(Lys) + 0.0582379 Met-tRNA(Met) + 0.153808 Phe-tRNA(Phe) + 0.189187 Pro-tRNA(Pro) + 0.212964 Ser-tRNA(Ser) + 0.219857 Thr-tRNA(Thr) + 0.0326224 Trp-tRNA(Trp) + 0.117165 Tyr-tRNA(Tyr) + 0.30394 Val-tRNA(Val) -> 0.527012 tRNA(Ala) + 0.184592 tRNA(Arg) + 0.11682 tRNA(Asn) + 0.341731 tRNA(Asp) + 0.00758126 tRNA(Cys) + 0.12107 tRNA(Gln) + 0.34667 tRNA(Glu) + 0.333575 tRNA(Gly) + 0.0761572 tRNA(His) + 0.22135 tRNA(Ile) + 0.340467 tRNA(Leu) + 0.328751 tRNA(Lys) + 0.0582379 tRNA(Met) + 0.153808 tRNA(Phe) + 0.189187 tRNA(Pro) + 0.212964 tRNA(Ser) + 0.219857 tRNA(Thr) + 0.0326224 tRNA(Trp) + 0.117165 tRNA(Tyr) + 0.30394 tRNA(Val) + protein in the cytoplasm. protein pseudoreaction, no gene assigned.
- 0.748515 (1->3)-beta-D-glucan + 0.250092 (1->6)-beta-D-glucan + 0.361415 glycogen + 0.71094 mannan + 0.138276 trehalose -> carbohydrate in the cytoplasm. carbohydrate pseudoreaction, no gene assigned.
- 0.0445348 AMP + 0.0432762 CMP + 0.0445348 GMP + 0.0579921 UMP -> RNA in the cytoplasm. RNA pseudoreaction, no gene assigned.
- 0.0036 dAMP + 0.0024 dCMP + 0.0024 dGMP + 0.0036 dTMP -> DNA in the cytoplasm. DNA pseudoreaction, no gene assigned.
- 0.00019 coenzyme A + 1e-05 FAD + 0.00265 NAD + 0.00015 NADH + 0.00057 NADP(+) + 0.0027 NADPH + 0.00099 riboflavin + 1.2e-06 TDP + 6.34e-05 THF + 1e-06 heme a -> cofactor in the cytoplasm. cofactor pseudoreaction, no gene assigned. added for BiomassUpdate (PR #174)
- 3.04e-05 iron(2+) + 0.00363 potassium + 0.00397 sodium + 0.02 sulphate + 0.00129 chloride + 0.00273 Mn(2+) + 0.000748 Zn(2+) + 0.000217 Ca(2+) + 0.00124254 Mg(2+) + 0.000659 Cu2(+) -> ion in the cytoplasm. ion pseudoreaction, no gene assigned. added for BiomassUpdate (PR #174)